One subsystem of SRR9206067.asm1 (Gibbons-Lab/2021_microbiome_course_data), a genome-scale metabolic model of an organism or community that the file does not name: 18 reactions and 17 genes.
The model file names no subsystems; reactions are grouped by the subsystem or pathway that their identifiers have in BiGG, VMH, KEGG or MetaCyc, so a group may be only a fragment of its pathway.

1. N Formyl L glutamate amidohydrolase
   N-Formyl-L-glutamate + H2O => Formate + L-Glutamate + H+  (cytosol)

2. Histidinol-phosphate transaminase, EC 2.6.1.9
   L-Glutamate + 3-(Imidazol-4-yl)-2-oxopropyl phosphate => 2-Oxoglutarate + L-Histidinol phosphate  (cytosol)
   Genes: k141_13_96 or k141_36_6 or k141_41_263
   Rhea 23744, 23745; KEGG R03243; MetaNetX MNXR95852

3. Histidinol-phosphatase, EC 3.1.3.15
   H2O + L-Histidinol phosphate => L-Histidinol + Phosphate  (cytosol)
   Genes: k141_41_262 or k141_52_12
   Rhea 14465, 14466; KEGG R03013; MetaNetX MNXR100642

4. Histidinol dehydrogenase, cytosol, EC 1.1.1.23
   H2O + L-Histidinol + 2 Nicotinamide adenine dinucleotide => 3 H+ + L-Histidine + 2 Nicotinamide adenine dinucleotide - reduced  (cytosol)
   Genes: k141_41_264
   Rhea 20641, 20642; KEGG R01158; MetaNetX MNXR100587

5. Histidase r, EC 4.3.1.3
   L-Histidine => Ammonium + Urocanate  (cytosol)
   Genes: k141_21_10
   Rhea 21232, 21233; KEGG R01168; MetaNetX MNXR100639

6. Urocanase, EC 4.2.1.49
   H2O + Urocanate => 4-Imidazolone-5-propanoate  (cytosol)
   Genes: k141_21_14
   Rhea 13101, 13102; KEGG R02914; MetaNetX MNXR105150

7. Imidazolonepropionase, EC 3.5.2.7
   4-Imidazolone-5-propanoate + H2O => N-Formimidoyl-L-glutamate  (cytosol)
   Genes: k141_21_12
   Rhea 23660, 23661; KEGG R02288; MetaNetX MNXR100896

8. Formimidoyltransferase cyclodeaminase, EC 2.1.2.5, 4.3.1.4
   N-Formimidoyl-L-glutamate + 5,6,7,8-Tetrahydrofolate => 5-Formiminotetrahydrofolate + L-Glutamate  (cytosol)
   Genes: k141_21_13
   Rhea 15097, 15098; KEGG R02287; MetaNetX MNXR100281

9. Histidinol dehydrogenase, EC 1.1.1.23
   H2O + L-Histidinol + 2 Nicotinamide adenine dinucleotide => 3 H+ + L-Histidine + 2 Nicotinamide adenine dinucleotide - reduced  (cytosol)
   Genes: k141_41_264
   Rhea 20641, 20642; KEGG R01158; MetaNetX MNXR100587

10. Histidinol dehydrogenase step (Histidinal forming)
   L-Histidinol + Nicotinamide adenine dinucleotide <=> H+ + L-histidinal + Nicotinamide adenine dinucleotide - reduced  (cytosol)
   Genes: k141_41_264

11. Histidinol dehydrogenase (histidine forming)
   H2O + L-histidinal + Nicotinamide adenine dinucleotide => 2 H+ + L-Histidine + Nicotinamide adenine dinucleotide - reduced  (cytosol)
   Genes: k141_41_264

12. Phosphoribosylpyrophosphate synthetase, EC 2.7.6.1
   ATP + Alpha-D-Ribose 5-phosphate <=> AMP + H+ + 5-Phospho-alpha-D-ribose 1-diphosphate  (cytosol)
   Genes: k141_57_160
   MetaNetX MNXR103215

13. ATP phosphoribosyltransferase, EC 2.4.2.17
   ATP + 5-Phospho-alpha-D-ribose 1-diphosphate => Diphosphate + 1-(5-Phosphoribosyl)-ATP  (cytosol)
   Genes: k141_41_265
   Rhea 18473, 18474; KEGG R01071; MetaNetX MNXR96132

14. Phosphoribosyl-ATP pyrophosphatase, EC 3.6.1.31
   H2O + 1-(5-Phosphoribosyl)-ATP => H+ + Diphosphate + 1-(5-Phosphoribosyl)-AMP  (cytosol)
   Genes: k141_17_62 or k141_41_129 or k141_41_264
   Rhea 22828, 22829; KEGG R04035; MetaNetX MNXR103155

15. Phosphoribosyl-AMP cyclohydrolase, EC 3.5.4.19
   H2O + 1-(5-Phosphoribosyl)-AMP => 1-(5-Phosphoribosyl)-5-[(5-phosphoribosylamino)methylideneamino]imidazole-4-carboxamide  (cytosol)
   Genes: k141_41_129 or k141_41_264
   Rhea 20049, 20050; KEGG R04037; MetaNetX MNXR103154

16. 1-(5-phosphoribosyl)-5-[(5-phosphoribosylamino)methylideneamino)imidazole-4-carboxamide isomerase, EC 5.3.1.16
   1-(5-Phosphoribosyl)-5-[(5-phosphoribosylamino)methylideneamino]imidazole-4-carboxamide <=> 5-[(5-phospho-1-deoxyribulos-1-ylamino)methylideneamino]-1-(5-phosphoribosyl)imidazole-4-carboxamide  (cytosol)
   Genes: k141_41_130 or k141_41_131
   Rhea 15469, 15470; KEGG R04640; MetaNetX MNXR103169

17. Imidazole-glycerol-3-phosphate synthase, EC 2.4.2.-, 4.1.3.-
   L-Glutamine + 5-[(5-phospho-1-deoxyribulos-1-ylamino)methylideneamino]-1-(5-phosphoribosyl)imidazole-4-carboxamide => 5-Amino-1-(5-Phospho-D-ribosyl)imidazole-4-carboxamide + D-erythro-1-(Imidazol-4-yl)glycerol 3-phosphate + L-Glutamate + H+  (cytosol)
   Genes: k141_41_130 or k141_41_132 or (k141_41_130 and k141_41_132)
   Rhea 24793, 24794; KEGG R04558; MetaNetX MNXR100811

18. Imidazoleglycerol-phosphate dehydratase, EC 4.2.1.19
   D-erythro-1-(Imidazol-4-yl)glycerol 3-phosphate => H2O + 3-(Imidazol-4-yl)-2-oxopropyl phosphate  (cytosol)
   Genes: k141_41_262
   Rhea 11040, 11041; KEGG R03457; MetaNetX MNXR100813

Genes: k141_41_265, k141_21_13, k141_41_264, k141_21_10, k141_41_262, k141_52_12, k141_13_96, k141_36_6, k141_41_263, k141_41_130, k141_41_132, k141_21_12, k141_41_129, k141_17_62, k141_41_131, k141_57_160, k141_21_14

Subsystem: Histidine metabolism